AGORA2 Staphylococcus epidermidis 41tr: Lysine metabolism
Organism: Staphylococcus epidermidis 41tr
8 reactions and 11 genes.

reaction | equation | compartment | EC | gene rule | PMID
4HTHDS: 4-hydroxy-tetrahydrodipicolinate synthase | L-Aspartate 4-semialdehyde + Pyruvate <-> 4-hydroxy-tetrahydrodipicolinate + H2O + H+ | cytosol | - | 1294271.3.1468.peg | -
4HTHDR: 4-hydroxy-tetrahydrodipicolinate reductase | 4-hydroxy-tetrahydrodipicolinate + H+ + NADH <-> H2O + NAD+ + 2,3,4,5-Tetrahydrodipicolinate | cytosol | - | 1294271.3.1469.peg or 1294271.3.1470.peg | -
26DAPLLATi: L,L-diaminopimelate aminotransferase (irreversible) | L-glutamate + H2O + H+ + 2,3,4,5-Tetrahydrodipicolinate -> LL-2,6-Diaminoheptanedioate + 2-Oxoglutarate | cytosol | - | 1294271.3.1471.peg | -
DAPE: diaminopimelate epimerase | LL-2,6-Diaminoheptanedioate <-> meso-2,6-Diaminoheptanedioate | cytosol | 5.1.1.7 | H700_RS07045 | -
DAPDC: diaminopimelate decarboxylase | meso-2,6-Diaminoheptanedioate + H+ -> CO2 + L-lysine | cytosol | 4.1.1.20 | 1294271.3.305_21.peg or 1294271.3.734.peg | -
LYSDC: lysine decarboxylase | H+ + L-lysine -> 1,5-Diaminopentane + CO2 | cytosol | 4.1.1.18 | H700_RS08990 | -
ACEDIPIT: Acetyl-L,L-diaminopimelate aminotransferase | 2-Oxoglutarate + N6-Acetyl-LL-2,6-diaminoheptanedioate <-> N Acetyl L 2 amino 6 oxopimelate + L-glutamate | cytosol | 2.6.1.- | 1294271.3.1134.peg or 1294271.3.1472.peg | -
DAPDAi: N-acetyl-L,L-diaminopimelate deacetylase irreversible | H2O + N6-Acetyl-LL-2,6-diaminoheptanedioate -> LL-2,6-Diaminoheptanedioate + Acetate | cytosol | - | 1294271.3.1473_18.peg | -

Genes: 1294271.3.1471.peg, 1294271.3.1469.peg, 1294271.3.1470.peg, 1294271.3.1468.peg, 1294271.3.1134.peg, 1294271.3.1472.peg, 1294271.3.1473_18.peg, 1294271.3.305_21.peg, 1294271.3.734.peg, H700_RS07045, H700_RS08990